One subsystem of 43131.3 (emmamglass/ProbioticsAndWomensHealth), a genome-scale metabolic model of Tissierella praeacuta: 16 reactions and 26 genes.
The model file names no subsystems; reactions are grouped by the subsystem or pathway that their identifiers have in BiGG, VMH, KEGG or MetaCyc, so a group may be only a fragment of its pathway.
Identifiers like cby:CLM_1257 are KEGG genes, often of other species, which seem to stand in for this genome's matching genes.

1. Imidazole acetaldehyde:NAD+ oxidoreductase, EC 1.2.1.3
   Imidazole acetaldehyde + H2O + NAD ⇌ 4-Imidazoleacetate + NADH + 2 H+  (cytosol)
   Genes: cby:CLM_1257 or dov:DSCO28_43750

2. 4-imidazolone-5-propanoate amidohydrolase, EC 3.5.2.7
   4-Imidazolone-5-propanoate + H2O → N-Formimino-L-glutamate  (cytosol)
   Genes: abi:Aboo_1291 or pmo:Pmob_0242

3. 5-Formiminotetrahydrofolate:L-glutamate N-formiminotransferase, EC 2.1.2.5
   5-Formiminotetrahydrofolate + L-Glutamate ⇌ N-Formimino-L-glutamate + Tetrahydrofolate  (cytosol)
   Genes: cad:Curi_c03010 or abi:Aboo_1135 or buy:D8S85_02370 or dtn:DTL3_1345

4. Phosphoribosyladenosine Triphosphate:Pyrophosphate Phosphoribosyltransferase, EC 2.4.2.17
   ATP + PRPP → Phosphoribosyl-ATP + PPi + H+  (cytosol)
   Genes: cdf:CD630_15480 or cdc:CD196_1419

5. Phosphoribosyl-Atp Pyrophosphatase, EC 3.6.1.31
   H2O + Phosphoribosyl-ATP → Phosphoribosyl-AMP + PPi + 2 H+  (cytosol)
   Genes: eac:EAL2_c14080

6. 1-(5-phospho-D-ribosyl)-AMP 1,6-hydrolase, EC 3.5.4.19
   H2O + Phosphoribosyl-AMP ⇌ phosphoribosylformiminoaicar-phosphate  (cytosol)
   Genes: eac:EAL2_c14080

7. 1-(5-Phosphoribosyl)-5-[(5-Phosphoribosylamino)Methylideneamino]Imidazole-4-Carboxamide Ketol-Isomerase, EC 5.3.1.16
   phosphoribosylformiminoaicar-phosphate ⇌ phosphoribulosylformimino-AICAR-phosphate  (cytosol)
   Genes: cdf:CD630_15520

8. GLUTAMIDOTRANS-RXN, EC 2.4.2.-, 4.1.3.-, 4.3.2.10
   phosphoribulosylformimino-AICAR-phosphate + L-Glutamine → D-erythro-imidazol-glycerol-phosphate + AICAR + L-Glutamate + H+  (cytosol)
   Genes: cno:NT01CX_1066 or aui:APT62_07815 or bpo:BP951000_1876 or cdf:CD630_15530

9. 5-Amino-2-oxopentanoate:2-oxoglutarate aminotransferase, EC 2.6.1.9
   imidazole acetol-phosphate + L-Glutamate ⇌ 2-Oxoglutarate + L-histidinol-phosphate  (cytosol)
   Genes: spoa:EQM13_14600 or cdf:CD630_15490 or dsa:Desal_2940

10. HISTIDPHOS-RXN, EC 3.1.3.15
   L-histidinol-phosphate + H2O → L-Histidinol + Phosphate  (cytosol)
   Genes: spoa:EQM13_12390 or pod:PODO_07470

11. Histidinol dehydrogenase, EC 1.1.1.23
   NAD + L-Histidinol ⇌ NADH + H+ + L-Histidinal  (cytosol)
   Genes: cad:Curi_c17570

12. Histidinal dehydrogenase, EC 1.1.1.23
   L-Histidinal + H2O + NAD ⇌ NADH + 2 H+ + L-Histidine  (cytosol)
   Genes: cad:Curi_c17570

13. L-Histidine Ammonia-Lyase (Urocanate-Forming), EC 4.3.1.3
   L-Histidine → Urocanate + NH3  (cytosol)
   Genes: psor:RSJ16_02890

14. 4,5-Dihydro-4-oxo-5-imidazolepropanoate hydro-lyase, EC 4.2.1.49
   4-Imidazolone-5-propanoate ⇌ H2O + Urocanate  (cytosol)
   Genes: dtn:DTL3_1344

15. N-Formyl-L-glutamate amidohydrolase, EC 3.5.1.68
   N-Formyl-L-glutamate + H2O ⇌ L-Glutamate + Formate  (cytosol)
   Genes: hals:D7D81_10195

16. D-erythro-1-(Imidazol-4-yl)glycerol 3-phosphate hydro-lyase, EC 4.2.1.19
   D-erythro-imidazol-glycerol-phosphate → H2O + imidazole acetol-phosphate  (cytosol)
   Genes: cdf:CD630_15500

Subsystem: Histidine metabolism